# Cobalamin transport and metabolism - Mycobacterium tuberculosis RGTB423
KEGG pathway mti04980
Organism: Mycobacterium tuberculosis RGTB423 (Prokaryotes > Bacteria > Actinomycetota > Mycobacterium)
Derived from the reference map by orthology, which does not show that the pathway is active here.
Only part of this genome's gene assignments is listed here.
Class: Organismal Systems > Digestive system

[Interactions and regulation (reference wiring, genes placed by orthology)]
- Cobamide coenzyme activates MRGA423_09360 [MUT].

[Genes]
- MRGA423_13200: putative 5-methyltetrahydrofolate--homocysteine methyltransferase MetH [K00548; EC 2.1.1.13]
- MRGA423_09360: methylmalonyl-CoA mutase, beta subunit [K01847; EC 5.4.99.2]
